Path2Models BMID000000141087: Glycolysis / Gluconeogenesis
Organism: Streptococcus salivarius (strain CCHSS3)
42 reactions and 66 genes.
The model assigns no subsystems; reactions are grouped by the KEGG pathway of their KEGG reaction, so a group may be only a fragment of its pathway. Arrows are two-way because the pipeline did not curate directions.

1. D-fructose-1,6-bisphosphate D-glyceraldehyde-3-phosphate-lyase (glycerone-phosphate-forming) (MNXR2184_i), EC 4.1.2.13
   D-fructofuranose 1,6-bisphosphate(4-) <-> D-glyceraldehyde 3-phosphate + glycerone phosphate  (intracellular)
   Genes: SALIVB_2030 or MetaCyc_GI6B_1042_MONOMER or MetaCyc_GI6B_1994_MONOMER
   KEGG R01068, R01070

2. D-glyceraldehyde-3-phosphate:NAD+ oxidoreductase (phosphorylating) (MNXR2549_i), EC 1.2.1.12, 1.2.1.13, 1.2.1.59
   H(+) + NADH(2-) + 3-phosphonato-D-glyceroyl phosphate(4-) <-> D-glyceraldehyde 3-phosphate + NAD(+) + phosphate  (intracellular)
   Genes: SALIVB_1917 or MetaCyc_GI6B_1880_MONOMER
   KEGG R01061

3. D-glyceraldehyde-3-phosphate aldose-ketose-isomerase (MNXR5115_i), EC 5.3.1.1
   glycerone phosphate <-> D-glyceraldehyde 3-phosphate  (intracellular)
   Genes: SALIVB_1601 or MetaCyc_GI6B_1200_MONOMER or MetaCyc_GI6B_1573_MONOMER
   KEGG R01015

4. D-glyceraldehyde-3-phosphate:NADP+ oxidoreductase (phosphorylating) (MNXR2550_i), EC 1.2.1.13, 1.2.1.59
   H(+) + 3-phosphonato-D-glyceroyl phosphate(4-) + NADPH <-> NADP(+) + D-glyceraldehyde 3-phosphate + phosphate  (intracellular)
   Genes: SALIVB_1917
   KEGG R01063

5. D-glyceraldehyde 3-phosphate:NADP+ oxidoreductase (MNXR6972_i), EC 1.2.1.9
   H2O + NADP(+) + D-glyceraldehyde 3-phosphate <-> 2 H(+) + 3-phospho-D-glycerate + NADPH  (intracellular)
   Genes: MetaCyc_GI6B_1266_MONOMER
   KEGG R01058

6. 2-Phospho-D-glycerate 2,3-phosphomutase (MNXR4195_i), EC 5.4.2.1, 5.4.2.4
   3-phospho-D-glycerate <-> 2-phospho-D-glycerate  (intracellular)
   Genes: SALIVB_0144 or SALIVB_1093 or SALIVB_1094 or SALIVB_1095 or SALIVB_1199 or SALIVB_1345 or MetaCyc_GI6B_146_MONOMER or MetaCyc_GI6B_1084_MONOMER or MetaCyc_GI6B_1085_MONOMER or MetaCyc_GI6B_1086_MONOMER or MetaCyc_GI6B_1185_MONOMER or MetaCyc_GI6B_1328_MONOMER
   KEGG R01518

7. 2-phospho-D-glycerate hydro-lyase (phosphoenolpyruvate-forming) (MNXR1898_i), EC 4.2.1.11
   H2O + phosphoenolpyruvate <-> 2-phospho-D-glycerate  (intracellular)
   Genes: SALIVB_1438 or MetaCyc_GI6B_1418_MONOMER
   KEGG R00658

8. ATP:3-phospho-D-glycerate 1-phosphotransferase (MNXR4189_i), EC 2.7.2.3
   3-phosphonato-D-glyceroyl phosphate(4-) + ADP <-> 3-phospho-D-glycerate + ATP  (intracellular)
   Genes: SALIVB_1914 or MetaCyc_GI6B_1558_MONOMER or MetaCyc_GI6B_1877_MONOMER
   KEGG R01512

9. Ethanol:NADP+ oxidoreductase (MNXR649_i), EC 1.1.1.1, 1.1.1.184, 1.1.1.191, 1.1.1.2, 1.1.1.21, 1.1.1.215, 1.1.1.263, 1.1.1.265, 1.1.1.283, 1.1.1.71, 1.1.1.72, 1.1.1.79, 1.1.1.91
   H(+) + NADPH + acetaldehyde <-> ethanol + NADP(+)  (intracellular)
   Genes: SALIVB_0906 or SALIVB_0909 or SALIVB_2019
   KEGG R00746

10. ethanol:NAD+ oxidoreductase (MNXR648_i), EC 1.1.1.1, 1.1.1.6, 1.1.1.71, 1.1.1.78
   H(+) + NADH(2-) + acetaldehyde <-> ethanol + NAD(+)  (intracellular)
   Genes: SALIVB_0906 or SALIVB_0909 or SALIVB_2019 or MetaCyc_GI6B_984_MONOMER
   KEGG R00754

11. ethanol:cytochrome c oxidoreductase (MNXR59803_i), EC 1.1.2.8
   2 H(+) + 2 ferrocytochrome c + acetaldehyde <-> 2 ferricytochrome c + ethanol  (intracellular)
   Genes: SALIVB_0906 or SALIVB_0909 or SALIVB_2019
   KEGG R05198

12. ethanol:cytochrome c oxidoreductase (MNXR61040_i), EC 1.1.2.7
   2 H(+) + 2 a reduced cytochrome cL + acetaldehyde <-> ethanol + 2 Cytochrome cL  (intracellular)
   Genes: SALIVB_0906 or SALIVB_0909 or SALIVB_2019
   KEGG R09127

13. (S)-Lactate:NAD+ oxidoreductase (MNXR3215_i), EC 1.1.1.27
   H(+) + NADH(2-) + pyruvate <-> (S)-lactate + NAD(+)  (intracellular)
   Genes: SALIVB_0824 or SALIVB_1424 or MetaCyc_GI6B_821_MONOMER or MetaCyc_GI6B_1405_MONOMER
   KEGG R00703

14. enzyme N6-(dihydrolipoyl)lysine:NAD+ oxidoreductase (MNXR60456_i), EC 1.8.1.4
   H(+) + NADH(2-) + Enzyme N6-(lipoyl)lysine <-> dihydrolipoylprotein + NAD(+)  (intracellular)
   Genes: SALIVB_1061 or SALIVB_1062 or SALIVB_1063 or SALIVB_1064
   KEGG R07618

15. acetyl-CoA:enzyme N6-(dihydrolipoyl)lysine S-acetyltransferase (MNXR15075_i), EC 2.3.1.12
   dihydrolipoylprotein + acetyl-CoA(4-) <-> CoA + [Dihydrolipoyllysine-residue acetyltransferase] S-acetyldihydrolipoyllysine  (intracellular)
   Genes: SALIVB_1062 or SALIVB_1061 or SALIVB_1063 or SALIVB_1064
   KEGG R02569

16. R03270 (MNXR59470_i), EC 1.2.4.1
   H(+) + [Dihydrolipoyllysine-residue acetyltransferase] S-acetyldihydrolipoyllysine + Thiamine diphosphate <-> 2-Hydroxyethyl-ThPP + Enzyme N6-(lipoyl)lysine  (intracellular)
   Genes: SALIVB_1063 or SALIVB_1064 or SALIVB_1061 or SALIVB_1062
   KEGG R03270

17. pyruvate:thiamin diphosphate acetaldehydetransferase (decarboxylating) (MNXR59103_i), EC 1.2.4.1, 2.2.1.6, 4.1.1.1
   H(+) + H(+) + pyruvate + Thiamine diphosphate <-> CO(2) + 2-Hydroxyethyl-ThPP  (intracellular)
   Genes: SALIVB_1063 or SALIVB_1064 or SALIVB_0952 or SALIVB_2010 or SALIVB_2011 or SALIVB_1061 or SALIVB_1062 or MetaCyc_GI6B_1055_MONOMER or MetaCyc_GI6B_1056_MONOMER
   KEGG R00014

18. pyruvate:ferredoxin 2-oxidoreductase (CoA-acetylating) (MNXR56605_i), EC 1.2.7.-, 1.2.7.1
   H(+) + CO(2) + reduced ferredoxin + acetyl-CoA(4-) <-> CoA + oxidized ferredoxin + pyruvate  (intracellular)
   Genes: SALIVB_1061 or SALIVB_1062 or SALIVB_1063 or SALIVB_1064 or SALIVB_1775
   KEGG R01196

19. ATP:pyruvate 2-O-phosphotransferase (MNXR4545_i), EC 2.7.1.40
   pyruvate + ATP <-> H(+) + ADP + phosphoenolpyruvate  (intracellular)
   Genes: SALIVB_1191 or SALIVB_0937 or MetaCyc_GI6B_1177_MONOMER
   KEGG R00200

20. ATP:oxaloacetate carboxy-lyase (transphosphorylating;phosphoenolpyruvate-forming) (MNXR4383_i), EC 4.1.1.49
   CO(2) + ADP + phosphoenolpyruvate <-> ATP + oxaloacetate  (intracellular)
   Genes: SALIVB_1313
   KEGG R00341

21. GTP:oxaloacetate carboxy-lyase (adding GTP;phosphoenolpyruvate-forming) (MNXR55831_i), EC 4.1.1.32
   H(+) + oxaloacetate + GTP <-> CO(2) + GDP(2-) + phosphoenolpyruvate  (intracellular)
   Genes: SALIVB_1313
   KEGG R00431

22. ITP:oxaloacetate carboxy-lyase (adding ITP; phosphoenolpyruvate-forming) (MNXR57656_i), EC 4.1.1.32, 4.1.1.49
   H(+) + CO(2) + phosphoenolpyruvate + IDP <-> ITP(3-) + oxaloacetate  (intracellular)
   Genes: SALIVB_1313
   KEGG R00726

23. ATP:D-fructose-6-phosphate 1-phosphotransferase (MNXR39694_i), EC 2.7.1.11
   H(+) + D-fructofuranose 1,6-bisphosphate(4-) + ADP <-> ATP + beta-D-fructofuranose 6-phosphate(2-)  (intracellular)
   Genes: SALIVB_1192 or MetaCyc_GI6B_1178_MONOMER
   KEGG R00756, R04779

24. alpha-D-Glucose 6-phosphate ketol-isomerase (MNXR35757_i), EC 5.3.1.9
   beta-D-fructofuranose 6-phosphate(2-) <-> alpha-D-glucose 6-phosphate(2-)  (intracellular)
   Genes: SALIVB_0210 or MetaCyc_GI6B_218_MONOMER
   KEGG R02740

25. Protein-N(pai)-phosphohistidine:sugar N(pai)-phosphotransferase (MNXR15133_i), EC 2.7.1.69
   2 H(+) + alpha-D-glucose 6-phosphate(2-) + Protein histidine <-> D-glucopyranose + Protein N(pi)-phospho-L-histidine  (intracellular)
   Genes: SALIVB_0208
   KEGG R02738

26. Protein-N(pai)-phosphohistidine:sugar N(pai)-phosphotransferase (MNXR15929_i), EC 2.7.1.69
   2 H(+) + arbutin 6-phosphate + Protein histidine <-> hydroquinone O-beta-D-glucopyranoside + Protein N(pi)-phospho-L-histidine  (intracellular)
   Genes: SALIVB_0208
   KEGG R05132

27. Protein-N(pai)-phosphohistidine:sugar N(pai)-phosphotransferase (MNXR59641_i), EC 2.7.1.69
   2 H(+) + salicin-6-phosphate + Protein histidine <-> salicin + Protein N(pi)-phospho-L-histidine  (intracellular)
   Genes: SALIVB_0208
   KEGG R04394

28. alpha-D-Glucose 1-phosphate 1,6-phosphomutase (MNXR34277_i), EC 5.4.2.10, 5.4.2.2, 5.4.2.5, 5.4.2.6, 5.4.2.8
   alpha-D-glucose 6-phosphate(2-) <-> alpha-D-glucose 1-phosphate(2-)  (intracellular)
   Genes: SALIVB_0854 or MetaCyc_GI6B_851_MONOMER
   KEGG R00959

29. alpha-D-Glucose 6-phosphate ketol-isomerase (MNXR6501_i), EC 5.1.3.15, 5.3.1.9
   alpha-D-glucose 6-phosphate(2-) <-> beta-D-glucose 6-phosphate(2-)  (intracellular)
   Genes: SALIVB_0210
   KEGG R02739

30. D-glucose-6-phosphate aldose-ketose-isomerase (MNXR31472_i), EC 5.3.1.9
   beta-D-fructofuranose 6-phosphate(2-) <-> beta-D-glucose 6-phosphate(2-)  (intracellular)
   Genes: SALIVB_0210 or MetaCyc_GI6B_218_MONOMER
   KEGG R00771, R03321

31. ATP:beta-D-glucose 6-phosphotransferase (MNXR5673_i), EC 2.7.1.1, 2.7.1.2
   H(+) + beta-D-glucose 6-phosphate(2-) + ADP <-> beta-D-glucose + ATP  (intracellular)
   Genes: SALIVB_1305 or MetaCyc_GI6B_919_MONOMER or MetaCyc_GI6B_1288_MONOMER
   KEGG R01600

32. D-glucose 1-epimerase (MNXR6549_i), EC 5.1.3.3
   beta-D-glucose <-> alpha-D-glucose  (intracellular)
   Genes: SALIVB_0719
   KEGG R01602

33. ATP:alpha-D-glucose 6-phosphotransferase (MNXR14890_i), EC 2.7.1.1, 2.7.1.2
   H(+) + alpha-D-glucose 6-phosphate(2-) + ADP <-> ATP + alpha-D-glucose  (intracellular)
   Genes: SALIVB_1305
   KEGG R01786

34. alpha-D-Glucose 6-phosphate phosphohydrolase (MNXR14892_i), EC 3.1.3.9
   H2O + alpha-D-glucose 6-phosphate(2-) <-> phosphate + alpha-D-glucose  (intracellular)
   Genes: SALIVB_1305
   KEGG R01788

35. Polyphosphate:D-glucose 6-phosphotransferase (MNXR14977_i), EC 2.7.1.63
   an oligophosphate + alpha-D-glucose <-> an oligophosphate + alpha-D-glucose 6-phosphate(2-)  (intracellular)
   Genes: SALIVB_1305
   KEGG R02189

36. Polyphosphate:D-glucose 6-phosphotransferase (MNXR14975_i), EC 2.7.1.63
   beta-D-glucose + an oligophosphate <-> an oligophosphate + beta-D-glucose 6-phosphate(2-)  (intracellular)
   Genes: SALIVB_1305
   KEGG R02187

37. Arbutin 6-phosphate glucohydrolase (MNXR15930_i), EC 3.2.1.86
   H2O + arbutin 6-phosphate <-> hydroquinone + beta-D-glucose 6-phosphate(2-)  (intracellular)
   Genes: SALIVB_1091 or SALIVB_1741 or SALIVB_1747 or MetaCyc_GI6B_1082_MONOMER or MetaCyc_GI6B_1710_MONOMER or MetaCyc_GI6B_1711_MONOMER or MetaCyc_GI6B_1717_MONOMER
   KEGG R05133

38. Salicin 6-phosphate glucohydrolase (MNXR54928_i), EC 3.2.1.86
   H2O + salicin-6-phosphate <-> salicyl alcohol + beta-D-glucose 6-phosphate(2-)  (intracellular)
   Genes: SALIVB_1091 or SALIVB_1741 or SALIVB_1747 or MetaCyc_GI6B_1082_MONOMER or MetaCyc_GI6B_1710_MONOMER or MetaCyc_GI6B_1711_MONOMER or MetaCyc_GI6B_1717_MONOMER
   KEGG R05134

39. ADP:D-glucose 6-phosphotransferase (MNXR18585_i), EC 2.7.1.147
   H(+) + AMP + beta-D-glucose 6-phosphate(2-) <-> beta-D-glucose + ADP  (intracellular)
   Genes: SALIVB_1305
   KEGG R09086

40. ADP:D-glucose 6-phosphotransferase (MNXR18584_i), EC 2.7.1.147
   H(+) + AMP + alpha-D-glucose 6-phosphate(2-) <-> ADP + alpha-D-glucose  (intracellular)
   Genes: SALIVB_1305
   KEGG R09085

41. D-Fructose-1,6-bisphosphate 1-phosphohydrolase (MNXR39683_i), EC 3.1.3.11
   H2O + D-fructofuranose 1,6-bisphosphate(4-) <-> beta-D-fructofuranose 6-phosphate(2-) + phosphate  (intracellular)
   Genes: SALIVB_1192
   KEGG R00762, R04780

42. ADP:D-fructose-6-phosphate 1-phosphotransferase (MNXR39702_i), EC 2.7.1.146
   H(+) + AMP + D-fructofuranose 1,6-bisphosphate(4-) <-> ADP + beta-D-fructofuranose 6-phosphate(2-)  (intracellular)
   Genes: SALIVB_1192
   KEGG R05805, R09084

Genes: SALIVB_2030, MetaCyc_GI6B_1042_MONOMER, MetaCyc_GI6B_1994_MONOMER, SALIVB_0906, SALIVB_0909, SALIVB_2019, MetaCyc_GI6B_984_MONOMER, SALIVB_1063, SALIVB_1064, SALIVB_0952, SALIVB_2010, SALIVB_2011, SALIVB_1061, SALIVB_1062, MetaCyc_GI6B_1055_MONOMER, MetaCyc_GI6B_1056_MONOMER, SALIVB_0824, SALIVB_1424, MetaCyc_GI6B_821_MONOMER, MetaCyc_GI6B_1405_MONOMER, SALIVB_1191, SALIVB_0937, MetaCyc_GI6B_1177_MONOMER, SALIVB_1438, MetaCyc_GI6B_1418_MONOMER, SALIVB_0144, SALIVB_1093, SALIVB_1094, SALIVB_1095, SALIVB_1199, SALIVB_1345, MetaCyc_GI6B_146_MONOMER, MetaCyc_GI6B_1084_MONOMER, MetaCyc_GI6B_1085_MONOMER, MetaCyc_GI6B_1086_MONOMER, MetaCyc_GI6B_1185_MONOMER, MetaCyc_GI6B_1328_MONOMER, SALIVB_1917, MetaCyc_GI6B_1880_MONOMER, SALIVB_1601, MetaCyc_GI6B_1200_MONOMER, MetaCyc_GI6B_1573_MONOMER, SALIVB_1192, MetaCyc_GI6B_1178_MONOMER, SALIVB_0208, SALIVB_0210, MetaCyc_GI6B_218_MONOMER, SALIVB_0854, MetaCyc_GI6B_851_MONOMER, SALIVB_1305, MetaCyc_GI6B_919_MONOMER, MetaCyc_GI6B_1288_MONOMER, SALIVB_0719, SALIVB_1914, MetaCyc_GI6B_1558_MONOMER, MetaCyc_GI6B_1877_MONOMER, SALIVB_1091, SALIVB_1741, SALIVB_1747, MetaCyc_GI6B_1082_MONOMER, MetaCyc_GI6B_1710_MONOMER, MetaCyc_GI6B_1711_MONOMER, MetaCyc_GI6B_1717_MONOMER, SALIVB_1775, SALIVB_1313, MetaCyc_GI6B_1266_MONOMER